One subsystem of AGORA2 Bacillus cereus biovar anthracis str CI, a genome-scale metabolic model of Bacillus cereus biovar anthracis str CI, version 2.01: 12 reactions and 21 genes.

1. 1-pyrroline-5-carboxylate dehydrogenase, EC 1.5.1.12
   1-Pyrroline-5-carboxylate + 2 H2O + NAD+ -> L-glutamate + H+ + NADH  (cytosol)
   Genes: BACI_RS01830

2. ATP:L-glutamate 1-phosphotransferase
   ATP + L-glutamate + H+ <-> ADP + L-Glutamyl 1-phosphate  (cytosol)
   Genes: BACI_RS25455 or WP_001036353.1

3. Glutamine Synthetase, EC 6.3.1.2
   ATP + L-glutamate + Ammonium -> ADP + L-glutamine + H+ + phosphate  (cytosol)
   Genes: 637380.6.4023_18.peg

4. L-Glutamine:D-glutamyl-peptide 5-glutamyltransferase
   D-Glutamyl-peptide + L-glutamine <-> 5-L-Glutamyl-D-glutamyl-peptide + Ammonium  (cytosol)
   Genes: BACI_RS19475 or WP_000635331.1

5. glutaminase, EC 1.4.1.13, 1.4.7.1, 3.5.1.2, 3.5.1.38, 4.3.3.6, 6.3.4.2, 6.3.5.2, 6.3.5.4, 6.3.5.5
   L-glutamine + H2O -> L-glutamate + Ammonium  (cytosol)
   Genes: 637380.6.3439.peg or 637380.6.758.peg

6. Glutamate Decarboxylase, EC 4.1.1.15
   L-glutamate + H+ -> 4-Aminobutanoate + CO2  (cytosol)
   Genes: WP_000084883.1 or WP_001075265.1 or BACI_RS19470

7. 4-aminobutyrate transaminase, EC 2.6.1.19
   4-Aminobutanoate + 2-Oxoglutarate -> L-glutamate + Succinic semialdehyde  (cytosol)
   Genes: BACI_RS01910 or BACI_RS21940

8. L-Glutamate:NADP+ oxidoreductase (transaminating), EC 1.4.1.13
   2 L-glutamate + NADP+ <-> 2-Oxoglutarate + L-glutamine + H+ + NADPH  (cytosol)
   Genes: BACI_RS02645 and unknown gene

9. D-alanine transaminase, EC 2.6.1.21
   2-Oxoglutarate + D-alanine <-> D-Glutamate + Pyruvate  (cytosol)
   Genes: (BACI_RS25960 or BACI_RS11050) or (WP_000312966.1 or WP_000648362.1)

10. D-Glutamate hydro-lyase (cyclizing)
   D-Glutamate <-> 5-Oxo-D-proline + H2O  (cytosol)
   Genes: WP_000621721.1 or BACI_RS21975

11. glutamate racemase, EC 5.1.1.3
   D-Glutamate <-> L-glutamate  (cytosol)
   Genes: 637380.6.4864.peg

12. 1-pyrroline-5-carboxylate dehydrogenase, EC 1.5.1.12
   L-Glutamate 5-semialdehyde + H2O + NAD+ -> L-glutamate + 2 H+ + NADH  (cytosol)
   Genes: BACI_RS01830

Subsystem: Glutamate metabolism